One subsystem of 28189.7 (emmamglass/PATHGENN), a genome-scale metabolic model of Capnocytophaga cynodegmi: 11 reactions and 9 genes.
The model file names no subsystems; reactions are grouped by the subsystem or pathway that their identifiers have in BiGG, VMH, KEGG or MetaCyc, so a group may be only a fragment of its pathway.
Gene identifiers with a prefix, such as ccyn:CGC48_03300, appear to be sequence matches in KEGG and can belong to other species.

reaction | equation | compartment | EC | gene rule | PMID
Valine Transaminase | L-Valine + 2-Oxoglutarate ⇌ 3-Methyl-2-oxobutanoate + L-Glutamate | cytosol | 2.6.1.42, 2.6.1.6 | ccyn:CGC48_03300 or ccyn:CGC48_00660 | -
Isoleucine Transaminase | L-Isoleucine + 2-Oxoglutarate ⇌ 3MOP + L-Glutamate | cytosol | 2.6.1.42 | ccyn:CGC48_03300 or ccyn:CGC48_00660 | -
BRANCHED-CHAINAMINOTRANSFERLEU-RXN | L-Leucine + 2-Oxoglutarate ⇌ 4MOP + L-Glutamate | cytosol | 2.6.1.42, 2.6.1.6, 2.6.1.67 | ccyn:CGC48_03300 or ccyn:CGC48_00660 | -
3-methyl-2-oxobutanoate dehydrogenase, 4-Methyl-2-oxopentanoate transforming | TPP + H+ + 4MOP ⇌ 3-Methyl-1-hydroxybutyl-TPP + CO2 | cytosol | 1.2.4.4 | stq:Spith_2022 or sta:STHERM_c19760 or rag:B739_1688 | -
3-methyl-2-oxobutanoate dehydrogenase, 3-Methyl-2-oxopentanoate transforming | TPP + H+ + 3MOP ⇌ 2-Methyl-1-hydroxybutyl-TPP + CO2 | cytosol | 1.2.4.4 | stq:Spith_2022 or sta:STHERM_c19760 or rag:B739_1688 | -
3-methyl-2-oxobutanoate dehydrogenase | TPP + H+ + 3-Methyl-2-oxobutanoate ⇌ CO2 + 2-Methyl-1-hydroxypropyl-TPP | cytosol | 1.2.4.4 | stq:Spith_2022 or sta:STHERM_c19760 or rag:B739_1688 | -
3-methyl-2-oxobutanoate dehydrogenase, 2-Methyl-1-hydroxypropyl-ThPP transforming | 2-Methyl-1-hydroxypropyl-TPP + Lipoamide ⇌ TPP + S-(2-Methylpropionyl)-dihydrolipoamide | cytosol | 1.2.4.4 | stq:Spith_2022 or sta:STHERM_c19760 or rag:B739_1688 | -
Beta-Methylcrotonyl-Coa Carboxylase | Dimethylacryloyl-CoA + ATP + H2CO3 → 3-Methylglutaconyl-CoA + ADP + Phosphate + H+ | cytosol | 6.4.1.4 | ccyn:CGC48_07395 | -
Methylglutaconyl-Coa Hydratase | HMG-CoA ⇌ H2O + 3-Methylglutaconyl-CoA | cytosol | 4.2.1.18 | ccyn:CGC48_04435 | -
Acetyl-Coa C-Acyltransferase | 2-Methylacetoacetyl-CoA + CoA ⇌ Acetyl-CoA + Propionyl-CoA | cytosol | 2.3.1.16, 2.3.1.9 | ccyn:CGC48_01045 | -
(R)-Methylmalonyl-Coa Coa-Carbonylmutase | L-methylmalonyl-CoA ⇌ Succinyl-CoA | cytosol | 5.4.99.2 | ccyn:CGC48_09175 | -

Subsystem: Valine, leucine and isoleucine degradation